Metabolic pathways - Roseinatronobacter bogoriensis subsp. barguzinensis (part 7 of 8)
KEGG pathway rbg01100
Organism: Roseinatronobacter bogoriensis subsp. barguzinensis (Prokaryotes > Bacteria > Alphaproteobacteria > Roseinatronobacter)
Derived from the reference map by orthology, which does not show that the pathway is active here.

Further reactions:
* Chlorophyllide <=> Chlorophyll a. Chlorophyllide + Phytyl diphosphate <=> Chlorophyll a + Diphosphate (R06284, EC 2.5.1.62). Catalysed by chlorophyll/bacteriochlorophyll a synthase: BG454_02955.
* Protochlorophyllide <=> Chlorophyllide. Chlorophyllide + Oxidized ferredoxin + 2 ADP + 2 Orthophosphate <=> Protochlorophyllide + Reduced ferredoxin + 2 ATP + 2 H2O (R06282, EC 1.3.7.7). Catalysed by light-independent protochlorophyllide reductase subunit L: BG454_02905; light-independent protochlorophyllide reductase subunit N: BG454_02920; light-independent protochlorophyllide reductase subunit B: BG454_02915.
* Divinylprotochlorophyllide <=> Protochlorophyllide. Divinylprotochlorophyllide + NADPH + H+ <=> Protochlorophyllide + NADP+ (R06896, EC 1.3.1.75). Catalysed by divinyl chlorophyllide a 8-vinyl-reductase: BG454_11220.
* Heme <=> Heme O. Heme + H2O + trans,trans-Farnesyl diphosphate <=> Heme O + Diphosphate (R07411, EC 2.5.1.141). Catalysed by heme o synthase: BG454_14095.
* Heme O <=> Heme A. Heme O + H2O + 2 Acceptor <=> Heme A + 2 Reduced acceptor (R07412, EC 1.17.99.9). Catalysed by heme a synthase: BG454_13920.
* Hydroxyproline <=> L-1-Pyrroline-3-hydroxy-5-carboxylate. Hydroxyproline + NAD+ <=> L-1-Pyrroline-3-hydroxy-5-carboxylate + NADH + H+ (R03291, EC 1.5.1.2). Catalysed by pyrroline-5-carboxylate reductase: BG454_11580.
* Hydroxyproline <=> L-1-Pyrroline-3-hydroxy-5-carboxylate. Hydroxyproline + NADP+ <=> L-1-Pyrroline-3-hydroxy-5-carboxylate + NADPH + H+ (R03293, EC 1.5.1.2). Catalysed by pyrroline-5-carboxylate reductase: BG454_11580.
* alpha-D-Ribose 1-phosphate <=> D-Ribose 5-phosphate (R01057, EC 5.4.2.2, 5.4.2.7). Catalysed by phosphoglucomutase: BG454_11020; phosphopentomutase: BG454_08335.
* UMP <=> UTP. UTP + H2O <=> UMP + Diphosphate (R00662, EC 3.6.1.9, 3.6.1.-). Catalysed by nucleoside triphosphate diphosphatase: BG454_15205; nucleoside triphosphate pyrophosphatase: BG454_01670, maf.
* UMP <=> Uridine. UMP + H2O <=> Uridine + Orthophosphate (R00963, EC 3.1.3.5). Catalysed by 5'/3'-nucleotidase: BG454_13390; 5'-nucleotidase / UDP-sugar diphosphatase: BG454_18570.
* UMP <=> Uracil. UMP + Diphosphate <=> Uracil + 5-Phospho-alpha-D-ribose 1-diphosphate (R00966, EC 2.4.2.9). Catalysed by uracil phosphoribosyltransferase: BG454_08345.
* Thiamin diphosphate <=> Thiamin triphosphate. Thiamin diphosphate + ADP <=> Thiamin triphosphate + AMP (R11319, EC 2.7.4.3). Catalysed by adenylate kinase: BG454_17105.
* Inositol 1-phosphate <=> myo-Inositol. Inositol 1-phosphate + H2O <=> myo-Inositol + Orthophosphate (R01185, EC 3.1.3.25). Catalysed by myo-inositol-1(or 4)-monophosphatase: BG454_01405, BG454_08355, BG454_14695.
* 3,4-Dihydroxybenzoate <=> 4-Carboxy-2-hydroxymuconate semialdehyde. 3,4-Dihydroxybenzoate + Oxygen <=> 4-Carboxy-2-hydroxymuconate semialdehyde (R01632, EC 1.13.11.8). Catalysed by protocatechuate 4,5-dioxygenase, alpha chain: BG454_07645; protocatechuate 4,5-dioxygenase, beta chain: BG454_07640.
* 4-Hydroxybenzoate <=> 3,4-Dihydroxybenzoate. 4-Hydroxybenzoate + Oxygen + NADPH + H+ <=> 3,4-Dihydroxybenzoate + NADP+ + H2O (R01298, EC 1.14.13.2). Catalysed by p-hydroxybenzoate 3-monooxygenase: pobA (BG454_07540).
* 2-Polyprenyl-6-methoxyphenol <=> 2-Polyprenyl-6-methoxy-1,4-benzoquinone. 2-Polyprenyl-6-methoxyphenol + Oxygen <=> 2-Polyprenyl-6-methoxy-1,4-benzoquinone + H2O (R08773, EC 1.14.13.-). Catalysed by 2-octaprenyl-6-methoxyphenol hydroxylase: BG454_01870, BG454_09505.
* 2-Polyprenyl-6-methoxy-1,4-benzoquinone <=> 2-Polyprenyl-3-methyl-6-methoxy-1,4-benzoquinone. 2-Polyprenyl-6-methoxy-1,4-benzoquinone + S-Adenosyl-L-methionine <=> 2-Polyprenyl-3-methyl-6-methoxy-1,4-benzoquinone + S-Adenosyl-L-homocysteine (R08774). Catalysed by demethylmenaquinone methyltransferase / 2-methoxy-6-polyprenyl-1,4-benzoquinol methylase: BG454_18655.
* Carboxynorspermidine <=> Norspermidine. Carboxynorspermidine <=> Norspermidine + CO2 (R09082, EC 4.1.1.96). Catalysed by carboxynorspermidine decarboxylase: BG454_05090.
* meso-2,6-Diaminoheptanedioate <=> UDP-N-acetylmuramoyl-L-alanyl-gamma-D-glutamyl-meso-2,6-diaminopimelate. ATP + UDP-N-acetylmuramoyl-L-alanyl-D-glutamate + meso-2,6-Diaminoheptanedioate <=> ADP + Orthophosphate + UDP-N-acetylmuramoyl-L-alanyl-gamma-D-glutamyl-meso-2,6-diaminopimelate (R02788, EC 6.3.2.13). Catalysed by UDP-N-acetylmuramoyl-L-alanyl-D-glutamate--2,6-diaminopimelate ligase: BG454_13810.
* UDP-N-acetylmuramoyl-L-alanyl-gamma-D-glutamyl-meso-2,6-diaminopimelate <=> UDP-N-acetylmuramoyl-L-alanyl-D-glutamyl-6-carboxy-L-lysyl-D-alanyl-D-alanine. ATP + UDP-N-acetylmuramoyl-L-alanyl-gamma-D-glutamyl-meso-2,6-diaminopimelate + D-Alanyl-D-alanine <=> ADP + Orthophosphate + UDP-N-acetylmuramoyl-L-alanyl-D-glutamyl-6-carboxy-L-lysyl-D-alanyl-D-alanine (R04617, EC 6.3.2.10). Catalysed by UDP-N-acetylmuramoyl-tripeptide--D-alanyl-D-alanine ligase: BG454_13805.
* UDP-N-acetylmuramoyl-L-alanyl-D-glutamyl-6-carboxy-L-lysyl-D-alanyl-D-alanine <=> Undecaprenyl-diphospho-N-acetylmuramoyl-L-alanyl-D-glutamyl-meso-2,6-diaminopimeloyl-D-alanyl-D-alanine. UDP-N-acetylmuramoyl-L-alanyl-D-glutamyl-6-carboxy-L-lysyl-D-alanyl-D-alanine + di-trans,poly-cis-Undecaprenyl phosphate <=> UMP + Undecaprenyl-diphospho-N-acetylmuramoyl-L-alanyl-D-glutamyl-meso-2,6-diaminopimeloyl-D-alanyl-D-alanine (R05630, EC 2.7.8.13). Catalysed by phospho-N-acetylmuramoyl-pentapeptide-transferase: BG454_13800.
* Undecaprenyl-diphospho-N-acetylmuramoyl-L-alanyl-D-glutamyl-meso-2,6-diaminopimeloyl-D-alanyl-D-alanine <=> Undecaprenyl-diphospho-N-acetylmuramoyl-(N-acetylglucosamine)-L-alanyl-D-glutamyl-meso-2,6-diaminopimeloyl-D-alanyl-D-alanine. Undecaprenyl-diphospho-N-acetylmuramoyl-L-alanyl-D-glutamyl-meso-2,6-diaminopimeloyl-D-alanyl-D-alanine + UDP-N-acetyl-alpha-D-glucosamine <=> Undecaprenyl-diphospho-N-acetylmuramoyl-(N-acetylglucosamine)-L-alanyl-D-glutamyl-meso-2,6-diaminopimeloyl-D-alanyl-D-alanine + UDP (R05032, EC 2.4.1.227). Catalysed by UDP-N-acetylglucosamine--N-acetylmuramyl-(pentapeptide) pyrophosphoryl-undecaprenol N-acetylglucosamine transferase: BG454_13275.
* UDP-glucose <=> D-Glucose 1-phosphate. UDP-glucose + H2O <=> UMP + D-Glucose 1-phosphate (R00287, EC 3.6.1.9). Catalysed by nucleoside triphosphate diphosphatase: BG454_15205.
* Sucrose <=> D-Glucose + D-Fructose. Sucrose + H2O <=> D-Fructose + D-Glucose (R00801, EC 3.2.1.20). Catalysed by alpha-glucosidase: BG454_17185.
* UDP-glucose <=> Cellulose. UDP-glucose + Cellulose <=> UDP + Cellulose (R02889, EC 2.4.1.12). Catalysed by cellulose synthase (UDP-forming): bcsA (BG454_15645).
* Cellobiose <=> D-Glucose. Cellobiose + H2O <=> 2 D-Glucose (R00306, EC 3.2.1.21). Catalysed by beta-glucosidase: BG454_17210.
* Cellodextrin <=> Cellobiose. Cellodextrin + (n-2) H2O <=> (n-2) D-Glucose + Cellobiose (R02887, EC 3.2.1.21). Catalysed by beta-glucosidase: BG454_17210.
* beta-D-Glucoside <=> D-Glucose. beta-D-Glucoside + H2O <=> D-Glucose + ROH (R03527, EC 3.2.1.21). Catalysed by beta-glucosidase: BG454_17210.
* D-Glucuronolactone <=> D-Glucarate. D-Glucuronolactone + NAD+ + 2 H2O <=> D-Glucarate + NADH + H+ (R02957, EC 1.2.1.3). Catalysed by aldehyde dehydrogenase (NAD+): BG454_03895, BG454_07550, BG454_09750, BG454_18380.
* 2,5-Dioxopentanoate <=> 2-Oxoglutarate. 2,5-Dioxopentanoate + NAD+ + H2O <=> 2-Oxoglutarate + NADH + H+ (R11768, EC 1.2.1.-). Catalysed by alpha-ketoglutaric semialdehyde dehydrogenase: BG454_07275.
* O-Succinyl-L-homoserine <=> L-Homocysteine. O-Succinyl-L-homoserine + Hydrogen sulfide <=> L-Homocysteine + Succinate (R01288, EC 2.5.1.-). Catalysed by O-succinylhomoserine sulfhydrylase: metZ (BG454_08375).
* Indole-3-acetaldehyde <=> Indole-3-acetate. Indole-3-acetaldehyde + NAD+ + H2O <=> Indole-3-acetate + NADH + H+ (R02678, EC 1.2.1.3). Catalysed by aldehyde dehydrogenase (NAD+): BG454_03895, BG454_07550, BG454_09750, BG454_18380.
* (Indol-3-yl)acetamide <=> Indole-3-acetate. (Indol-3-yl)acetamide + H2O <=> Indole-3-acetate + Ammonia (R03096, EC 3.5.1.4). Catalysed by amidase: BG454_07685.
* (Indol-3-yl)acetamide <=> 3-Indoleacetonitrile. (Indol-3-yl)acetamide <=> 3-Indoleacetonitrile + H2O (R04020, EC 4.2.1.84). Catalysed by nitrile hydratase subunit alpha: nthA (BG454_15865); nitrile hydratase subunit beta: nthB (BG454_15860).
* Phenylacetyl-CoA <=> Phenylacetic acid. Phenylacetyl-CoA + H2O <=> Phenylacetic acid + CoA (R09840, EC 3.1.2.-). Catalysed by acyl-CoA thioesterase: paaD (BG454_00150).
* 3-Oxoadipate <=> 2-Maleylacetate. 3-Oxoadipate + NAD+ <=> 2-Maleylacetate + NADH + H+ (R02988, EC 1.3.1.32). Catalysed by maleylacetate reductase: BG454_13055.
* 3-Oxoadipate <=> 2-Maleylacetate. 3-Oxoadipate + NADP+ <=> 2-Maleylacetate + NADPH + H+ (R02989, EC 1.3.1.32). Catalysed by maleylacetate reductase: BG454_13055.
* L-Formylkynurenine <=> Formylanthranilate. L-Formylkynurenine + H2O <=> Formylanthranilate + L-Alanine (R03936, EC 3.7.1.3). Catalysed by kynureninase: kynU.
* Formylanthranilate <=> Anthranilate. Formylanthranilate + H2O <=> Formate + Anthranilate (R00988, EC 3.5.1.9). Catalysed by arylformamidase: BG454_16345.
* Anthranilate <=> L-Kynurenine. L-Kynurenine + H2O <=> Anthranilate + L-Alanine (R00987, EC 3.7.1.3). Catalysed by kynureninase: kynU.
* 3-Hydroxyanthranilate <=> Cinnavalininate. 2 3-Hydroxyanthranilate + 4 Oxygen <=> Cinnavalininate + 2 Superoxide + 2 Hydrogen peroxide + 2 H+ (R02670, EC 1.11.1.21). Catalysed by catalase-peroxidase: katG.
* Nicotinate D-ribonucleotide <=> Deamino-NAD+. Deamino-NAD+ + H2O <=> AMP + Nicotinate D-ribonucleotide (R03004, EC 3.6.1.22, 3.6.1.9). Catalysed by NAD+ diphosphatase: BG454_09950; nucleoside triphosphate diphosphatase: BG454_15205.
* Nicotinate D-ribonucleotide <=> Nicotinate D-ribonucleoside. Nicotinate D-ribonucleotide + H2O <=> Nicotinate D-ribonucleoside + Orthophosphate (R03346, EC 3.1.3.5). Catalysed by 5'/3'-nucleotidase: BG454_13390; 5'-nucleotidase / UDP-sugar diphosphatase: BG454_18570.
* Nicotinate D-ribonucleoside <=> Nicotinate. Nicotinate D-ribonucleoside + Orthophosphate <=> Nicotinate + alpha-D-Ribose 1-phosphate + H+ (R02295, EC 2.4.2.1). Catalysed by purine-nucleoside phosphorylase: deoD.
* NAD+ <=> NADP+. ATP + NAD+ <=> ADP + NADP+ (R00104, EC 2.7.1.23). Catalysed by NAD+ kinase: BG454_08550.
* NAD+ <=> NADP+. NADPH + NAD+ <=> NADP+ + NADH (R00112, EC 1.6.1.1). Catalysed by NAD(P) transhydrogenase: BG454_15940.
* NAD+ <=> Nicotinamide. NAD+ + Histone N6-acetyl-L-lysine + H2O <=> Nicotinamide + Histone-L-lysine + O-Acetyl-ADP-ribose + H+ (R10633, EC 2.3.1.286). Catalysed by NAD-dependent protein deacetylase/lipoamidase: BG454_05815.
* NAD+ <=> Nicotinamide. NAD+ + Protein N6-acetyl-L-lysine + H2O <=> Nicotinamide + Protein lysine + O-Acetyl-ADP-ribose + H+ (R10634, EC 2.3.1.286). Catalysed by NAD-dependent protein deacetylase/lipoamidase: BG454_05815.
* NAD+ <=> NADP+. NADPH + NAD+ + H+ <=> NADP+ + NADH + H+ (R13176, EC 7.1.1.1). Catalysed by proton-translocating NAD(P)+ transhydrogenase subunit alpha: BG454_09455; proton-translocating NAD(P)+ transhydrogenase subunit beta: pntB (BG454_09460).
* dGDP <=> dGTP. dGTP + Pyruvate <=> dGDP + Phosphoenolpyruvate (R01858, EC 2.7.1.40). Catalysed by pyruvate kinase: pyk.
* dGDP <=> dGMP. ATP + dGMP <=> ADP + dGDP (R02090, EC 2.7.4.8). Catalysed by guanylate kinase: BG454_13565.
* dCDP <=> dCMP. ATP + dCMP <=> ADP + dCDP (R01665, EC 2.7.4.25). Catalysed by CMP/dCMP kinase: BG454_12525.
* L-Alanine <=> Pyruvate. L-Alanine + NAD+ + H2O <=> Pyruvate + Ammonia + NADH + H+ (R00396, EC 1.4.1.1). Catalysed by alanine dehydrogenase: ald (BG454_13340).
* L-Alanine <=> D-Alanine (R00401, EC 5.1.1.1). Catalysed by alanine racemase: alr (BG454_04870).
* Formate <=> CO2. Formate + NAD+ <=> H+ + CO2 + NADH (R00519, EC 1.17.1.9). Catalysed by formate dehydrogenase major subunit: BG454_08735, BG454_17250; formate dehydrogenase iron-sulfur subunit: BG454_17245; formate dehydrogenase subunit gamma: BG454_17240; formate dehydrogenase beta subunit: BG454_08730.
* 4-Guanidinobutanamide <=> 4-Guanidinobutanoate. 4-Guanidinobutanamide + H2O <=> 4-Guanidinobutanoate + Ammonia (R03180, EC 3.5.1.4). Catalysed by amidase: BG454_07685.
* D-Arginine <=> 5-Guanidino-2-oxopentanoate. D-Arginine + 2-Oxo acid <=> 5-Guanidino-2-oxopentanoate + D-Amino acid (R02924, EC 2.6.1.21). Catalysed by D-alanine transaminase: BG454_02040.
* Indole <=> L-Tryptophan. L-Serine + Indole <=> L-Tryptophan + H2O (R00674, EC 4.2.1.20). Catalysed by tryptophan synthase alpha chain: BG454_16440; tryptophan synthase beta chain: trpB.
* 3-Dehydroshikimate <=> Shikimate. Shikimate + NAD+ <=> 3-Dehydroshikimate + NADH + H+ (R06847, EC 1.1.1.24). Catalysed by quinate/shikimate dehydrogenase (NAD+): BG454_02255.
* Pyridoxal phosphate <=> Pyridoxamine phosphate. Pyridoxamine phosphate + H2O + Oxygen <=> Pyridoxal phosphate + Ammonia + Hydrogen peroxide (R00277, EC 1.4.3.5). Catalysed by pyridoxamine 5'-phosphate oxidase: BG454_01340, pdxH.
* D-Glucono-1,5-lactone <=> D-Glucose. D-Glucose + Ubiquinone <=> D-Glucono-1,5-lactone + Ubiquinol (R06620, EC 1.1.5.2). Catalysed by quinoprotein glucose dehydrogenase: BG454_00520.
* O-Phospho-L-serine <=> L-Cysteine. O-Phospho-L-serine + Hydrogen sulfide <=> L-Cysteine + Orthophosphate (R07274, EC 2.5.1.47). Catalysed by cysteine synthase: BG454_10555.
* Thiamine <=> 5-(2-Hydroxyethyl)-4-methylthiazole + 4-Amino-5-hydroxymethyl-2-methylpyrimidine. Thiamine + H2O <=> 4-Amino-5-hydroxymethyl-2-methylpyrimidine + 5-(2-Hydroxyethyl)-4-methylthiazole + H+ (R02133, EC 3.5.99.2). Catalysed by thiaminase (transcriptional activator TenA): tenA (BG454_05885), BG454_18390.
* 4-Amino-5-aminomethyl-2-methylpyrimidine <=> 4-Amino-5-hydroxymethyl-2-methylpyrimidine. 4-Amino-5-aminomethyl-2-methylpyrimidine + H2O <=> 4-Amino-5-hydroxymethyl-2-methylpyrimidine + Ammonia (R09993, EC 3.5.99.2). Catalysed by thiaminase (transcriptional activator TenA): tenA, BG454_18390.
* Thymine <=> Thymidine. Thymidine + Orthophosphate <=> Thymine + 2-Deoxy-D-ribose 1-phosphate (R01570, EC 2.4.2.4). Catalysed by thymidine phosphorylase: deoA (BG454_04690).
* Thymidine <=> dTMP. ATP + Thymidine <=> ADP + dTMP (R01567, EC 2.7.1.21). Catalysed by thymidine kinase: BG454_08760.
* dTTP <=> dTMP. dTTP + H2O <=> dTMP + Diphosphate (R11323, EC 3.6.1.9, 3.6.1.-). Catalysed by nucleoside triphosphate diphosphatase: BG454_15205; nucleoside triphosphate pyrophosphatase: BG454_01670, maf.
* Thymidine <=> dTMP. dTMP + H2O <=> Thymidine + Orthophosphate (R01569, EC 3.1.3.5, 3.1.3.89). Catalysed by 5'/3'-nucleotidase: BG454_13390; 5'-nucleotidase: BG454_02090; 5'-nucleotidase / UDP-sugar diphosphatase: BG454_18570.
* 3-Hydroxypimeloyl-CoA <=> 3-Oxopimeloyl-CoA. 3-Hydroxypimeloyl-CoA + NAD+ <=> 3-Oxopimeloyl-CoA + NADH + H+ (R05305, EC 1.1.1.35). Catalysed by 3-hydroxyacyl-CoA dehydrogenase / enoyl-CoA hydratase / 3-hydroxybutyryl-CoA epimerase: BG454_08610, BG454_14565; 3-hydroxyacyl-CoA dehydrogenase: BG454_02850.
* Biotin <=> Biotinyl-5'-AMP. ATP + Biotin <=> Diphosphate + Biotinyl-5'-AMP (R01074, EC 6.3.4.15). Catalysed by BirA family transcriptional regulator, biotin operon repressor / biotin---[acetyl-CoA-carboxylase] ligase: BG454_11280.
* Biotinyl-5'-AMP <=> Holo-[carboxylase]. Biotinyl-5'-AMP + Apo-[carboxylase] <=> AMP + Holo-[carboxylase] (R05145, EC 6.3.4.15). Catalysed by BirA family transcriptional regulator, biotin operon repressor / biotin---[acetyl-CoA-carboxylase] ligase: BG454_11280.
* (S)-Allantoin <=> (R)(-)-Allantoin (R03925, EC 5.1.99.3). Catalysed by allantoin racemase: BG454_07665, BG454_18055.
* Allantoate <=> (S)-Ureidoglycine. Allantoate + H2O <=> (S)-Ureidoglycine + Ammonia + CO2 (R02423, EC 3.5.3.9). Catalysed by allantoate deiminase: BG454_16525.
* (S)-Ureidoglycine <=> (S)-Ureidoglycolate. (S)-Ureidoglycine + H2O <=> (S)-Ureidoglycolate + Ammonia (R05554, EC 3.5.3.26). Catalysed by (S)-ureidoglycine aminohydrolase: BG454_00640, BG454_07875.
* (S)-Ureidoglycolate <=> Urea. (S)-Ureidoglycolate <=> Glyoxylate + Urea (R00776, EC 4.3.2.3). Catalysed by ureidoglycolate lyase: BG454_08450.
* Urea <=> HCO3-. Urea + 2 H2O <=> HCO3- + 2 Ammonia (R13420, EC 3.5.1.5). Catalysed by urease subunit alpha: ureC (BG454_05350); urease subunit beta: BG454_05355; urease subunit gamma: BG454_05360.
* Maltose <=> D-Glucose. Maltose + H2O <=> 2 D-Glucose (R00028, EC 3.2.1.20). Catalysed by alpha-glucosidase: BG454_17185.
* S-Adenosyl-L-homocysteine <=> S-Inosyl-L-homocysteine. S-Adenosyl-L-homocysteine + H2O <=> S-Inosyl-L-homocysteine + Ammonia (R00193, EC 3.5.4.28). Catalysed by 5-methylthioadenosine/S-adenosylhomocysteine deaminase: BG454_00510, BG454_18320.
* 4a-Hydroxytetrahydrobiopterin <=> Dihydrobiopterin. 4a-Hydroxytetrahydrobiopterin <=> Dihydrobiopterin + H2O (R04734, EC 4.2.1.96). Catalysed by 4a-hydroxytetrahydrobiopterin dehydratase: BG454_06140.
* Tetrahydrobiopterin <=> 7,8-Dihydrobiopterin. Tetrahydrobiopterin + NADP+ <=> 7,8-Dihydrobiopterin + NADPH + H+ (R11765, EC 1.5.1.3). Catalysed by dihydrofolate reductase: BG454_15660.
* L-Ornithine <=> L-Proline. L-Ornithine <=> L-Proline + Ammonia (R00671, EC 4.3.1.12). Catalysed by ornithine cyclodeaminase: BG454_17045.
* Naringenin <=> Naringenin 7-O-beta-D-glucoside. Naringenin 7-O-beta-D-glucoside + H2O <=> Naringenin + beta-D-Glucose (R13081, EC 3.2.1.21). Catalysed by beta-glucosidase: BG454_17210.
* 1-Hydroxy-1,2-dihydrolycopene <=> 3,4-Dihydroanhydrorhodovibrin. 1-Hydroxy-1,2-dihydrolycopene + S-Adenosyl-L-methionine <=> 3,4-Dihydroanhydrorhodovibrin + S-Adenosyl-L-homocysteine (R07527, EC 2.1.1.210). Catalysed by demethylspheroidene O-methyltransferase: BG454_03025.
* 3,4-Dihydroanhydrorhodovibrin <=> 3',4'-Dihydrorhodovibrin. 3,4-Dihydroanhydrorhodovibrin + H2O <=> 3',4'-Dihydrorhodovibrin (R07528, EC 4.2.1.131). Catalysed by carotenoid 1,2-hydratase: BG454_03010.
* 3',4'-Dihydrorhodovibrin <=> 3,4,3',4'-Tetrahydrospirilloxanthin. 3',4'-Dihydrorhodovibrin + S-Adenosyl-L-methionine <=> 3,4,3',4'-Tetrahydrospirilloxanthin + S-Adenosyl-L-homocysteine (R07529, EC 2.1.1.210). Catalysed by demethylspheroidene O-methyltransferase: BG454_03025.
* Spirilloxanthin <=> 2-Ketospirilloxanthin. Spirilloxanthin + 2 Oxygen + 4 Reduced ferredoxin + 4 H+ <=> 2-Ketospirilloxanthin + 3 H2O + 4 Oxidized ferredoxin (R07525, EC 1.14.15.9). Catalysed by spheroidene monooxygenase: BG454_02990.
* 2-Ketospirilloxanthin <=> 2,2'-Diketospirilloxanthin. 2-Ketospirilloxanthin + 2 Oxygen + 4 Reduced ferredoxin + 4 H+ <=> 2,2'-Diketospirilloxanthin + 3 H2O + 4 Oxidized ferredoxin (R07526, EC 1.14.15.9). Catalysed by spheroidene monooxygenase: BG454_02990.
* (S)-3-Sulfolactate <=> 3-Sulfopyruvate. (S)-3-Sulfolactate + NAD+ <=> 3-Sulfopyruvate + NADH + H+ (R05693, EC 1.1.1.310). Catalysed by (S)-sulfolactate dehydrogenase: BG454_02465.
* (2R)-3-Sulfolactate <=> 3-Sulfopyruvate. (2R)-3-Sulfolactate + NADP+ <=> 3-Sulfopyruvate + NADPH + H+ (R07137, EC 1.1.1.338). Catalysed by (2R)-3-sulfolactate dehydrogenase (NADP+): BG454_07280, BG454_15345.
* (2R)-3-Sulfolactate <=> Pyruvate. (2R)-3-Sulfolactate <=> Pyruvate + HSO3- (R07633, EC 4.4.1.24). Catalysed by (2R)-sulfolactate sulfo-lyase subunit alpha: BG454_15340; (2R)-sulfolactate sulfo-lyase subunit beta: BG454_15335.
* (S)-4-Hydroxymandelonitrile <=> Dhurrin. Dhurrin + H2O <=> (S)-4-Hydroxymandelonitrile + beta-D-Glucose (R10035, EC 3.2.1.21). Catalysed by beta-glucosidase: BG454_17210.
* Reduced FMN <=> Dimethylbenzimidazole. Reduced FMN + Oxygen <=> Dimethylbenzimidazole + D-Erythrose 4-phosphate + H2O (R09083, EC 1.13.11.79). Catalysed by 5,6-dimethylbenzimidazole synthase: bluB (BG454_16785).
* Reduced FMN <=> Prenylated FMNH2. Dimethylallyl phosphate + Reduced FMN <=> Prenylated FMNH2 + Orthophosphate (R11225, EC 2.5.1.129). Catalysed by flavin prenyltransferase: BG454_07805.
* S-(Hydroxymethyl)glutathione <=> S-Formylglutathione. S-(Hydroxymethyl)glutathione + NAD+ <=> S-Formylglutathione + NADH + H+ (R06983, EC 1.1.1.284). Catalysed by S-(hydroxymethyl)glutathione dehydrogenase / alcohol dehydrogenase: BG454_14475.
* S-Formylglutathione <=> Formate. S-Formylglutathione + H2O <=> Formate + Glutathione (R00527, EC 3.1.2.12). Catalysed by S-formylglutathione hydrolase: fghA (BG454_06155).
* Methylamine <=> N-Methyl-L-glutamate. Methylamine + L-Glutamate <=> Ammonia + N-Methyl-L-glutamate (R01586, EC 2.1.1.21). Catalysed by methylamine---glutamate N-methyltransferase subunit A: BG454_15440; methylamine---glutamate N-methyltransferase subunit B: BG454_15445; methylamine---glutamate N-methyltransferase subunit C: BG454_15450.
* N-Methyl-L-glutamate <=> Formaldehyde. N-Methyl-L-glutamate + Acceptor + H2O <=> L-Glutamate + Formaldehyde + Reduced acceptor (R00609, EC 1.5.99.5). Catalysed by methylglutamate dehydrogenase subunit A: BG454_05925; methylglutamate dehydrogenase subunit B: BG454_05920; methylglutamate dehydrogenase subunit C: BG454_05915; methylglutamate dehydrogenase subunit D: BG454_05910.
* Trimethylamine <=> Trimethylamine N-oxide. Trimethylamine + NADPH + H+ + Oxygen <=> Trimethylamine N-oxide + NADP+ + H2O (R05623, EC 1.14.13.148). Catalysed by trimethylamine monooxygenase: BG454_03475.
* Molybdoenzyme molybdenum cofactor <=> Guanylyl molybdenum cofactor. Molybdoenzyme molybdenum cofactor + GTP <=> Guanylyl molybdenum cofactor + Diphosphate (R11581, EC 2.7.7.77). Catalysed by molybdenum cofactor guanylyltransferase: BG454_00090.
* Molybdoenzyme molybdenum cofactor <=> Cytidylyl molybdenum cofactor. Molybdoenzyme molybdenum cofactor + CTP <=> Cytidylyl molybdenum cofactor + Diphosphate (R11582, EC 2.7.7.76). Catalysed by molybdenum cofactor cytidylyltransferase: BG454_10715, BG454_10875.
* 5-Oxoproline <=> L-Glutamate. ATP + 5-Oxoproline + 2 H2O <=> ADP + Orthophosphate + L-Glutamate (R00251, EC 3.5.2.9). Catalysed by 5-oxoprolinase (ATP-hydrolysing) subunit A: BG454_16015; 5-oxoprolinase (ATP-hydrolysing) subunit C: BG454_16010.
* Propanoate <=> Propanoyl-CoA. ATP + Propanoate + CoA <=> AMP + Diphosphate + Propanoyl-CoA (R00925, EC 6.2.1.1, 6.2.1.17). Catalysed by acetyl-CoA synthetase: acs; propionyl-CoA synthetase: prpE (BG454_08320).
* Propanoate <=> Propanoyl phosphate. ATP + Propanoate <=> ADP + Propanoyl phosphate (R01353, EC 2.7.2.1). Catalysed by acetate kinase: BG454_06885, BG454_11025.
* D-Tagatose 6-phosphate <=> D-Tagatose 1,6-bisphosphate. D-Tagatose 6-phosphate + ATP <=> D-Tagatose 1,6-bisphosphate + ADP (R03236, EC 2.7.1.11). Catalysed by 6-phosphofructokinase 2: BG454_08385.
* D-Tagatose 6-phosphate <=> D-Tagatose 1,6-bisphosphate. CTP + D-Tagatose 6-phosphate <=> CDP + D-Tagatose 1,6-bisphosphate (R03237, EC 2.7.1.11). Catalysed by 6-phosphofructokinase 2: BG454_08385.
* D-Tagatose 6-phosphate <=> D-Tagatose 1,6-bisphosphate. UTP + D-Tagatose 6-phosphate <=> UDP + D-Tagatose 1,6-bisphosphate (R03238, EC 2.7.1.11). Catalysed by 6-phosphofructokinase 2: BG454_08385.
* D-Tagatose 6-phosphate <=> D-Tagatose 1,6-bisphosphate. ITP + D-Tagatose 6-phosphate <=> IDP + D-Tagatose 1,6-bisphosphate (R03239, EC 2.7.1.11). Catalysed by 6-phosphofructokinase 2: BG454_08385.
* myo-Inositol 4-phosphate <=> myo-Inositol. myo-Inositol 4-phosphate + H2O <=> myo-Inositol + Orthophosphate (R01186, EC 3.1.3.25). Catalysed by myo-inositol-1(or 4)-monophosphatase: BG454_01405, BG454_08355, BG454_14695.
* N-Carbamoylputrescine <=> Putrescine. N-Carbamoylputrescine + H2O <=> Putrescine + CO2 + Ammonia (R01152, EC 3.5.1.53). Catalysed by N-carbamoylputrescine amidase: BG454_17150.
* 4-Aminobutyraldehyde <=> 4-Aminobutanoate. 4-Aminobutyraldehyde + NADP+ + H2O <=> 4-Aminobutanoate + NADPH + H+ (R01986, EC 1.2.1.3). Catalysed by aldehyde dehydrogenase (NAD+): BG454_03895, BG454_07550, BG454_09750, BG454_18380.
* 4-Aminobutyraldehyde <=> 4-Aminobutanoate. 4-Aminobutyraldehyde + NAD+ + H2O <=> 4-Aminobutanoate + NADH + H+ (R02549, EC 1.2.1.3). Catalysed by aldehyde dehydrogenase (NAD+): BG454_03895, BG454_07550, BG454_09750, BG454_18380.
* Putrescine <=> 4-Aminobutyraldehyde. Putrescine + Pyruvate <=> 4-Aminobutyraldehyde + L-Alanine (R08714, EC 2.6.1.113). Catalysed by putrescine---pyruvate transaminase: BG454_11755.
* Carboxyspermidine <=> Spermidine. Carboxyspermidine <=> Spermidine + CO2 (R09081, EC 4.1.1.96). Catalysed by carboxynorspermidine decarboxylase: BG454_05090.
* Agmatine <=> N1-[(S)-3-amino-3-carboxypropyl]agmatine. N1-[(S)-3-amino-3-carboxypropyl]agmatine + NADP+ + H2O <=> Agmatine + L-Aspartate 4-semialdehyde + NADPH + H+ (R13291, EC 1.5.1.55). Catalysed by carboxyaminopropylagmatine dehydrogenase: BG454_05095.
* N1-(3-Aminopropyl)agmatine <=> Spermidine. N1-(3-Aminopropyl)agmatine + H2O <=> Spermidine + Urea (R10347, EC 3.5.3.24). Catalysed by N1-aminopropylagmatine ureohydrolase: speB.
* 5-Hydroxy-N-formylkynurenine <=> 5-Hydroxykynurenine. 5-Hydroxy-N-formylkynurenine + H2O <=> 5-Hydroxykynurenine + Formate (R04911, EC 3.5.1.9). Catalysed by arylformamidase: BG454_16345.
* 3,4-Dihydroxymandelaldehyde <=> 3,4-Dihydroxyphenylethyleneglycol. 3,4-Dihydroxyphenylethyleneglycol + NAD+ <=> 3,4-Dihydroxymandelaldehyde + NADH + H+ (R04880, EC 1.1.1.1). Catalysed by S-(hydroxymethyl)glutathione dehydrogenase / alcohol dehydrogenase: BG454_14475.
* Creatine <=> Sarcosine. Creatine + H2O <=> Sarcosine + Urea (R01566, EC 3.5.3.3). Catalysed by creatinase: BG454_11820.
* Creatinine <=> N-Methylhydantoin. Creatinine + H2O <=> N-Methylhydantoin + Ammonia (R02922, EC 3.5.4.21). Catalysed by cytosine/creatinine deaminase: BG454_12615.
* L-Glutamate 5-semialdehyde <=> L-Glutamate. L-Glutamate 5-semialdehyde + NAD+ + H2O <=> L-Glutamate + NADH + H+ (R00245, EC 1.2.1.88). Catalysed by RHH-type transcriptional regulator, proline utilization regulon repressor / proline dehydrogenase / delta 1-pyrroline-5-carboxylate dehydrogenase: BG454_02155.
* 3'-Phosphoadenylyl sulfate <=> Adenylyl sulfate. 3'-Phosphoadenylyl sulfate + H2O <=> Adenylyl sulfate + Orthophosphate (R00508, EC 3.1.3.7). Catalysed by 3'(2'), 5'-bisphosphate nucleotidase: cysQ (BG454_10635).
* Parapyruvate <=> Pyruvate. Parapyruvate <=> 2 Pyruvate (R00008, EC 4.1.3.17). Catalysed by 4-hydroxy-4-methyl-2-oxoglutarate aldolase: ligK (BG454_07495).
* Galactitol <=> D-Tagatose. Galactitol + NAD+ <=> D-Tagatose + NADH + H+ (R02928, EC 1.1.1.16). Catalysed by galactitol 2-dehydrogenase / sorbitol dehydrogenase: BG454_17795.
* sn-Glycerol 3-phosphate <=> Glycerone phosphate. sn-Glycerol 3-phosphate + NAD+ <=> Glycerone phosphate + NADH + H+ (R00842, EC 1.1.1.94). Catalysed by glycerol-3-phosphate dehydrogenase (NAD(P)+): BG454_12325.
* sn-Glycerol 3-phosphate <=> Glycerone phosphate. sn-Glycerol 3-phosphate + NADP+ <=> Glycerone phosphate + NADPH + H+ (R00844, EC 1.1.1.94). Catalysed by glycerol-3-phosphate dehydrogenase (NAD(P)+): BG454_12325.
* sn-Glycerol 3-phosphate <=> Glycerol. ATP + Glycerol <=> ADP + sn-Glycerol 3-phosphate (R00847, EC 2.7.1.30). Catalysed by glycerol kinase: glpK (BG454_07410).
* sn-Glycerol 3-phosphate <=> Glycerone phosphate. sn-Glycerol 3-phosphate + FAD <=> Glycerone phosphate + FADH2 (R00848, EC 1.1.5.3). Catalysed by glycerol-3-phosphate dehydrogenase: BG454_07405.
* sn-Glycerol 3-phosphate <=> 1-Acyl-sn-glycerol 3-phosphate. Acyl phosphate + sn-Glycerol 3-phosphate <=> 1-Acyl-sn-glycerol 3-phosphate + Orthophosphate (R12241, EC 2.3.1.275). Catalysed by acyl phosphate:glycerol-3-phosphate acyltransferase: plsY (BG454_14390).
* N-Acetyl-D-glucosamine 6-phosphate <=> D-Glucosamine 6-phosphate. N-Acetyl-D-glucosamine 6-phosphate + H2O <=> D-Glucosamine 6-phosphate + Acetate (R02059, EC 3.5.1.25). Catalysed by N-acetylglucosamine-6-phosphate deacetylase: nagA (BG454_01535).
* N-Acetyl-D-glucosamine 6-phosphate <=> N-Acetylmuramic acid 6-phosphate. (R)-Lactate + N-Acetyl-D-glucosamine 6-phosphate <=> N-Acetylmuramic acid 6-phosphate + H2O (R08555, EC 4.2.1.126). Catalysed by N-acetylmuramic acid 6-phosphate etherase: BG454_01545.
* CDP-diacylglycerol <=> Phosphatidylglycerophosphate. CDP-diacylglycerol + sn-Glycerol 3-phosphate <=> CMP + Phosphatidylglycerophosphate (R01801, EC 2.7.8.5). Catalysed by CDP-diacylglycerol---glycerol-3-phosphate 3-phosphatidyltransferase: pgsA (BG454_09945).
* Phosphatidylglycerophosphate <=> Phosphatidylglycerol. Phosphatidylglycerophosphate + H2O <=> Phosphatidylglycerol + Orthophosphate (R02029, EC 3.1.3.27). Catalysed by phosphatidylglycerophosphatase A: BG454_13525.
* Cardiolipin <=> Phosphatidylglycerol. 2 Phosphatidylglycerol <=> Cardiolipin + Glycerol (R07390, EC 2.7.8.-). Catalysed by cardiolipin synthase A/B: cls (BG454_00535), BG454_05670, cls (BG454_17455).
* D-Glucose 6-phosphate <=> D-Glucose. ATP + D-Glucose <=> ADP + D-Glucose 6-phosphate (R00299, EC 2.7.1.2). Catalysed by glucokinase: BG454_17215.
* D-Glucose 6-phosphate <=> D-Fructose 6-phosphate (R00771, EC 5.3.1.9). Catalysed by glucose-6-phosphate isomerase: BG454_12280.
* D-Ornithine <=> 5-Amino-2-oxopentanoic acid. D-Ornithine + 2-Oxo acid <=> 5-Amino-2-oxopentanoic acid + D-Amino acid (R02459, EC 2.6.1.21). Catalysed by D-alanine transaminase: BG454_02040.
* Glutathione <=> Cys-Gly. Glutathione + H2O <=> Cys-Gly + L-Glutamate (R00494, EC 3.4.19.13). Catalysed by gamma-glutamyltranspeptidase / glutathione hydrolase: BG454_05445, ggt (BG454_17510).
* Cys-Gly <=> Glycine + L-Cysteine. Cys-Gly + H2O <=> L-Cysteine + Glycine (R00899, EC 3.4.11.1, 3.4.11.2). Catalysed by leucyl aminopeptidase: BG454_01280, BG454_12535; aminopeptidase N: BG454_09115.
* Glutathione <=> (5-L-Glutamyl)-L-amino acid. Glutathione + L-Amino acid <=> Cys-Gly + (5-L-Glutamyl)-L-amino acid (R01262, EC 2.3.2.2). Catalysed by gamma-glutamyltranspeptidase / glutathione hydrolase: BG454_05445, ggt.
* Glutathione <=> R-S-Glutathione. RX + Glutathione <=> Halide + R-S-Glutathione (R03522, EC 2.5.1.18). Catalysed by glutathione S-transferase: BG454_02705, BG454_11385, BG454_12195, BG454_14290, BG454_14575, BG454_16170.
* R-S-Glutathione <=> R-S-Cysteinylglycine. R-S-Glutathione + H2O <=> R-S-Cysteinylglycine + L-Glutamate (R03916, EC 2.3.2.2). Catalysed by gamma-glutamyltranspeptidase / glutathione hydrolase: BG454_05445, ggt.
* R-S-Cysteinylglycine <=> S-Substituted L-cysteine. R-S-Cysteinylglycine + H2O <=> S-Substituted L-cysteine + Glycine (R04951, EC 3.4.11.1, 3.4.11.2). Catalysed by leucyl aminopeptidase: BG454_01280, BG454_12535; aminopeptidase N: BG454_09115.
* Glutathione disulfide <=> Glutathione. 2 Glutathione + NADP+ <=> Glutathione disulfide + NADPH + H+ (R00115, EC 1.8.1.7). Catalysed by glutathione reductase (NADPH): BG454_08670.
* Glutathione <=> 5-Oxoproline + Cys-Gly. Glutathione <=> Cys-Gly + 5-Oxoproline (R11861, EC 4.3.2.7). Catalysed by glutathione-specific gamma-glutamylcyclotransferase: BG454_10400.
